Terpenoid backbone biosynthesis - Campylobacter jejuni subsp. jejuni 00-2425
KEGG pathway cjei00900
Organism: Campylobacter jejuni subsp. jejuni 00-2425 (Prokaryotes > Bacteria > Campylobacterota > Campylobacter)
The steps and any description are KEGG's general ones. This genome's genes are matched to them by orthology.
Class: Metabolism > Metabolism of terpenoids and polyketides

Terpenoids, also known as isoprenoids, are a large class of natural products consisting of isoprene (C5) units. There are two biosynthetic pathways, the mevalonate pathway and the non-mevalonate pathway or the MEP/DOXP pathway, for the terpenoid building blocks: isopentenyl diphosphate (IPP) and dimethylallyl diphosphate (DMAPP). The action of prenyltransferases then generates higher-order building blocks: geranyl diphosphate (GPP), farsenyl diphosphate (FPP), and geranylgeranyl diphosphate (GGPP), which are the precursors of monoterpenoids (C10), sesquiterpenoids (C15), and diterpenoids (C20), respectively. Condensation of these building blocks gives rise to the precursors of sterols (C30) and carotenoids (C40). The MEP/DOXP pathway is absent in higher animals and fungi, but in green plants the MEP/DOXP and mevalonate pathways co-exist in separate cellular compartments. The MEP/DOXP pathway, operating in the plastids, is responsible for the formation of essential oil monoterpenes and linalyl acetate, some sesquiterpenes, diterpenes, and carotenoids and phytol. The mevalonate pathway, operating in the cytosol, gives rise to triterpenes, sterols, and most sesquiterpenes.

C5 isoprenoid biosynthesis, non-mevalonate pathway (module M00096, partly present)
1. D-Glyceraldehyde 3-phosphate + Pyruvate <=> 1-Deoxy-D-xylulose 5-phosphate. Pyruvate + D-Glyceraldehyde 3-phosphate <=> 1-Deoxy-D-xylulose 5-phosphate + CO2 (R05636, EC 2.2.1.7). Catalysed by 1-deoxy-D-xylulose-5-phosphate synthase: N135_00367.
2. 1-Deoxy-D-xylulose 5-phosphate => 2-C-Methyl-D-erythritol 4-phosphate. 2-C-Methyl-D-erythritol 4-phosphate + NADP+ <=> 1-Deoxy-D-xylulose 5-phosphate + NADPH + H+ (R05688, EC 1.1.1.267). Catalysed by 1-deoxy-D-xylulose-5-phosphate reductoisomerase: N135_01434.
3. 2-C-Methyl-D-erythritol 4-phosphate => 4-(Cytidine 5'-diphospho)-2-C-methyl-D-erythritol. 2-C-Methyl-D-erythritol 4-phosphate + CTP <=> 4-(Cytidine 5'-diphospho)-2-C-methyl-D-erythritol + Diphosphate (R05633, EC 2.7.7.60). Catalysed by 2-C-methyl-D-erythritol 4-phosphate cytidylyltransferase / 2-C-methyl-D-erythritol 2,4-cyclodiphosphate synthase: N135_01689.
4. 4-(Cytidine 5'-diphospho)-2-C-methyl-D-erythritol => 2-Phospho-4-(cytidine 5'-diphospho)-2-C-methyl-D-erythritol. 4-(Cytidine 5'-diphospho)-2-C-methyl-D-erythritol + ATP <=> 2-Phospho-4-(cytidine 5'-diphospho)-2-C-methyl-D-erythritol + ADP (R05634, EC 2.7.1.148). Catalysed by 4-diphosphocytidyl-2-C-methyl-D-erythritol kinase: N135_01141.
5. 2-Phospho-4-(cytidine 5'-diphospho)-2-C-methyl-D-erythritol => 2-C-Methyl-D-erythritol 2,4-cyclodiphosphate. 2-Phospho-4-(cytidine 5'-diphospho)-2-C-methyl-D-erythritol <=> 2-C-Methyl-D-erythritol 2,4-cyclodiphosphate + CMP (R05637, EC 4.6.1.12). Catalysed by 2-C-methyl-D-erythritol 4-phosphate cytidylyltransferase / 2-C-methyl-D-erythritol 2,4-cyclodiphosphate synthase: N135_01689.
6. 2-C-Methyl-D-erythritol 2,4-cyclodiphosphate => 1-Hydroxy-2-methyl-2-butenyl 4-diphosphate. 2-C-Methyl-D-erythritol 2,4-cyclodiphosphate + 2 Reduced ferredoxin <=> 1-Hydroxy-2-methyl-2-butenyl 4-diphosphate + H2O + 2 Oxidized ferredoxin (R08689, EC 1.17.7.1). Catalysed by (E)-4-hydroxy-3-methylbut-2-enyl-diphosphate synthase: N135_00733. Alternatively: 1-Hydroxy-2-methyl-2-butenyl 4-diphosphate + H2O + Oxidized flavodoxin <=> 2-C-Methyl-D-erythritol 2,4-cyclodiphosphate + Reduced flavodoxin (R10859, EC 1.17.7.3). Catalysed by (E)-4-hydroxy-3-methylbut-2-enyl-diphosphate synthase: N135_00733.
7. 1-Hydroxy-2-methyl-2-butenyl 4-diphosphate => Isopentenyl diphosphate. 1-Hydroxy-2-methyl-2-butenyl 4-diphosphate + 2 Reduced ferredoxin + 2 H+ <=> Isopentenyl diphosphate + 2 Oxidized ferredoxin + H2O (R05884, EC 1.17.7.4). Catalysed by 4-hydroxy-3-methylbut-2-en-1-yl diphosphate reductase: N135_00932.
8. Isopentenyl diphosphate <=> Dimethylallyl diphosphate. Reaction R01123. No gene is listed for this step.

C10-C20 isoprenoid biosynthesis, bacteria (module M00364, partly present)
1. Dimethylallyl diphosphate + Isopentenyl diphosphate => Geranyl diphosphate. Dimethylallyl diphosphate + Isopentenyl diphosphate <=> Diphosphate + Geranyl diphosphate (R01658, EC 2.5.1.1). Catalysed by geranylgeranyl diphosphate synthase, type II: N135_01730.
2. Geranyl diphosphate + Isopentenyl diphosphate => trans,trans-Farnesyl diphosphate. Geranyl diphosphate + Isopentenyl diphosphate <=> Diphosphate + trans,trans-Farnesyl diphosphate (R02003, EC 2.5.1.10). Catalysed by geranylgeranyl diphosphate synthase, type II: N135_01730.
3. trans,trans-Farnesyl diphosphate + Isopentenyl diphosphate => Geranylgeranyl diphosphate. trans,trans-Farnesyl diphosphate + Isopentenyl diphosphate <=> Diphosphate + Geranylgeranyl diphosphate (R02061, EC 2.5.1.29). Catalysed by geranylgeranyl diphosphate synthase, type II: N135_01730.

Further reactions
  trans-Anhydromevalonate 5-phosphate => Isopentenyl phosphate. trans-Anhydromevalonate 5-phosphate <=> Isopentenyl phosphate + CO2 (R12895, EC 4.1.1.126). Catalysed by flavin prenyltransferase: N135_00813.
  1-Hydroxy-2-methyl-2-butenyl 4-diphosphate => Dimethylallyl diphosphate. Dimethylallyl diphosphate + 2 Oxidized ferredoxin + H2O <=> 1-Hydroxy-2-methyl-2-butenyl 4-diphosphate + 2 Reduced ferredoxin + 2 H+ (R08210, EC 1.17.7.4). Catalysed by 4-hydroxy-3-methylbut-2-en-1-yl diphosphate reductase: N135_00932.
  trans,trans-Farnesyl diphosphate => di-trans,poly-cis-Undecaprenyl diphosphate. trans,trans-Farnesyl diphosphate + 8 Isopentenyl diphosphate <=> di-trans,poly-cis-Undecaprenyl diphosphate + 8 Diphosphate (R06447, EC 2.5.1.31). Catalysed by undecaprenyl diphosphate synthase: N135_00867.
  trans,trans-Farnesyl diphosphate => all-trans-Octaprenyl diphosphate. trans,trans-Farnesyl diphosphate + 5 Isopentenyl diphosphate <=> all-trans-Octaprenyl diphosphate + 5 Diphosphate (R09248, EC 2.5.1.90). Catalysed by octaprenyl-diphosphate synthase: N135_00590.
